iCN718 strain model 470.1869: Reactions with no subsystem
Organism: Acinetobacter baumannii strain 470.1869
67 reactions and 29 genes.

1. Mannose 1 phosphate guanylyltransferase (MAN1PT), EC 2.7.7.13
   GTP C10H12N5O14P3 + H+ + D-Mannose 1-phosphate ⇌ GDP-D-mannose + Diphosphate  (cytosol)

2. EXOPOLYS
   2.794 DTDP-L-rhamnose + 0.265 GDP-D-mannose + 2.117 D-Glucose → 2.794 DTDP C10H13N2O11P2 + 0.265 UDP C9H11N2O12P2  (cytosol)

3. UMP kinase (UMPK), EC 2.7.4.14, 2.7.4.22, 2.7.4.4
   ATP C10H12N5O13P3 + UMP C9H11N2O9P ⇌ ADP C10H12N5O10P2 + UDP C9H11N2O12P2  (cytosol)
   Genes: ABAYE2062 or ABAYE1577

4. Hydroxypyruvate isomerase (HPYRI), EC 5.3.1.22
   Hydroxypyruvate ⇌ 2-Hydroxy-3-oxopropanoate  (cytosol)
   Genes: ABAYE3188

5. L-aspartate oxidase (ASPO1), EC 1.4.3.16, 1.4.3.2
   L-Aspartate + H2O + O2 → Hydrogen peroxide + Ammonium + Oxaloacetate  (cytosol)
   Genes: ABAYE0935

6. Coproporphyrinogen oxidase (O2 required) (CPPPGO), EC 1.3.3.3
   Coproporphyrinogen III + 2 H+ + O2 → 2 CO2 + 2 H2O + Protoporphyrinogen IX  (cytosol)
   Genes: ABAYE0378

7. Acetate transporter (ACtr)
   Acetate [extracellular space] → Acetate [cytosol]

8. Inorganic phosphate exchange, diffusion (PIt)
   Phosphate [cytosol] → Phosphate [extracellular space]
   Genes: ABAYE2820

9. 2-dehydro-3-deoxy-phosphogluconate aldolase (DDPGA), EC 4.1.3.16, 4.1.3.42
   4 Hydroxy 2 oxoglutarate C5H4O6 ⇌ Glyoxylate + Pyruvate  (cytosol)
   Genes: ABAYE3280

10. Glycolate dehydrogenase (NAD) (GLYCLTDx), EC 1.1.1.26, 1.1.1.29, 1.1.1.79
   Glyoxylate + H+ + NADH ⇌ Glycolate C2H3O3 + NAD+  (cytosol)

11. Glycolate dehydrogenase (NADP) (GLYCLTDy), EC 1.1.1.79
   Glyoxylate + H+ + NADPH ⇌ Glycolate C2H3O3 + NADP+  (cytosol)

12. Methylisocitrate lyase (MCITL2), EC 4.1.3.30
   Methylisocitrate ⇌ Pyruvate + Succinate  (cytosol)
   Genes: ABAYE3793

13. Acetolactate synthase (step 2) (ACLSb)
   2-(alpha-Hydroxyethyl)thiamine diphosphate + Pyruvate → (S)-2-Acetolactate + Thiamine diphosphate  (cytosol)
   Genes: (ABAYE2836 or ABAYE3239 or ABAYE3240) or ABAYE1030 or ABAYE0157 or (ABAYE1947 and ABAYE1948)

14. PDC
   2-(alpha-Hydroxyethyl)thiamine diphosphate ⇌ Acetaldehyde + Thiamine diphosphate  (cytosol)
   Genes: ABAYE1030

15. GGTP1
   5-l-glutamyl-peptide + Taurine C2H7NO3S → 5-l-glutamyl-taurine + Peptide  (cytosol)
   Genes: ABAYE2905

16. GGTP2
   5-l-glutamyl-peptide + Se-methylselenocysteine → Gamma-gamma-se-methylselenocysteine + Peptide  (cytosol)
   Genes: ABAYE2905

17. (3R)-3-Hydroxybutanoyl-CoA hydro-lyase (HBCHLR), EC 4.2.1.55
   (R)-3-Hydroxybutyryl-CoA ⇌ Crotonoyl-CoA + H2O  (cytosol)
   Genes: ABAYE2836 or ABAYE3239 or ABAYE3240

18. Valine transaminase (VALTA), EC 2.6.1.42, 2.6.1.6
   2-Oxoglutarate + L-Valine ⇌ 3-Methyl-2-oxobutanoate + L-Glutamate  (cytosol)
   Genes: ABAYE0483

19. PROTEIN
   0.488 L-Alanine + 0.281 L-Arginine + 0.229 L-Asparagine + 0.229 L-Aspartate + 40 ATP C10H12N5O13P3 + 0.087 L-Cysteine + 0.25 L-Glutamine + 0.25 L-Glutamate + 0.582 Glycine + 0.09 L-Histidine + 0.276 L-Isoleucine + 0.428 L-Leucine + 0.326 L-Lysine + 0.146 L-Methionine + 0.176 L-Phenylalanine + 0.21 L-Proline + 0.205 L-Serine + 0.241 L-Threonine + 0.054 L-Tryptophan + 0.131 L-Tyrosine + 0.402 L-Valine → 40 ADP C10H12N5O10P2 + 40 Phosphate + protein  (cytosol)

20. MTAM_1
   5-Formyltetrahydrofolate + 2 H+ ⇌ H2O + 5,10-Methenyltetrahydrofolate  (cytosol)

21. Sodium transport (uniport) (NAt)
   Sodium [extracellular space] ⇌ Sodium [cytosol]

22. O2 transport  diffusion (O2t)
   O2 [extracellular space] ⇌ O2 [cytosol]

23. Undecaprenyl diphosphate synthase (UDCPDPS), EC 2.5.1, 2.5.1.31, 2.5.1.
   Farnesyl diphosphate + 8 Isopentenyl diphosphate → 8 Diphosphate + Undecaprenyl diphosphate  (cytosol)

24. 4-(cytidine 5'-diphospho)-2-C-methyl-D-erythritol kinase (CDPMEK), EC 2.7.1.148
   4-(cytidine 5'-diphospho)-2-C-methyl-D-erythritol + ATP C10H12N5O13P3 → 2-phospho-4-(cytidine 5'-diphospho)-2-C-methyl-D-erythritol + ADP C10H12N5O10P2 + H+  (cytosol)

25. Isopentenyl-diphosphate D-isomerase (IPDDI), EC 5.3.3.2
   Isopentenyl diphosphate → Dimethylallyl diphosphate  (cytosol)

26. 1-hydroxy-2-methyl-2-(E)-butenyl 4-diphosphate reductase (dmpp) (DMPPS), EC 1.17.1.2
   1-hydroxy-2-methyl-2-(E)-butenyl 4-diphosphate + H+ + NADH → Dimethylallyl diphosphate + H2O + NAD+  (cytosol)

27. ATP synthase (four protons for one ATP) (ATPS4r), EC 3.6.3.14
   ADP C10H12N5O10P2 [cytosol] + 4 H+ [extracellular space] + Phosphate [cytosol] ⇌ ATP C10H12N5O13P3 [cytosol] + H2O [cytosol] + 3 H+ [cytosol]

28. PYR5CD2
   1-Pyrroline-5-carboxylate + 2 H2O + NADP+ → L-Glutamate + H+ + NADH  (cytosol)

29. L arabinoase extracellular transport (ARAB_Lt)
   L-Arabinose [extracellular space] → L-Arabinose [cytosol]

30. D-galactose transport via ABC system (GALabc), EC 3.6.3.17
   ATP C10H12N5O13P3 [cytosol] + D-Galactose [extracellular space] + H2O [cytosol] → ADP C10H12N5O10P2 [cytosol] + D-Galactose [cytosol] + H+ [cytosol] + Phosphate [cytosol]

31. Mannose transport via ABC transporter (MANabc)
   ATP C10H12N5O13P3 [cytosol] + H2O [cytosol] + D-Mannose [extracellular space] → ADP C10H12N5O10P2 [cytosol] + H+ [cytosol] + D-Mannose [cytosol] + Phosphate [cytosol]

32. Glycerol transport via channel (GLYCt)
   Glycerol [cytosol] → Glycerol [extracellular space]

33. D xylose reversible transport (XYLt)
   D-Xylose [extracellular space] → D-Xylose [cytosol]

34. D-ribose transport via ABC system (RIBabc), EC 3.6.3.17
   ATP C10H12N5O13P3 [cytosol] + H2O [cytosol] + D-Ribose [extracellular space] → ADP C10H12N5O10P2 [cytosol] + H+ [cytosol] + Phosphate [cytosol] + D-Ribose [cytosol]

35. L-rhamnose transport (ATP-dependent) (RMNabc)
   ATP C10H12N5O13P3 [cytosol] + H2O [cytosol] + L-Rhamnose [extracellular space] → ADP C10H12N5O10P2 [cytosol] + H+ [cytosol] + Phosphate [cytosol] + L-Rhamnose [cytosol]

36. D-aspartate transport, extracellular (ASPDTDe)
   D-Aspartate [cytosol] → D-Aspartate [extracellular space]

37. Maltotriose transport via ABC system (MALTTRabc), EC 3.6.3
   ATP C10H12N5O13P3 [cytosol] + H2O [cytosol] + Maltotriose C18H32O16 [extracellular space] → ADP C10H12N5O10P2 [cytosol] + H+ [cytosol] + Maltotriose C18H32O16 [cytosol] + Phosphate [cytosol]

38. Inositol transport in via ABC transport (INSTabc)
   ATP C10H12N5O13P3 [cytosol] + H2O [cytosol] + Myo-Inositol [extracellular space] → ADP C10H12N5O10P2 [cytosol] + H+ [cytosol] + Myo-Inositol [cytosol] + Phosphate [cytosol]

39. Propionate transport inout via proton symport (PPAt6)
   H+ [extracellular space] + Propionate (n-C3:0) [extracellular space] → H+ [cytosol] + Propionate (n-C3:0) [cytosol]

40. D malate transport in via proton symport (MAL_Dt2)
   H+ [extracellular space] + D-Malate [extracellular space] → H+ [cytosol] + D-Malate [cytosol]

41. Pyruvate transport in via proton symport (PYRt2)
   H+ [extracellular space] + Pyruvate [extracellular space] → H+ [cytosol] + Pyruvate [cytosol]

42. LACLt2
   L-Lactate [extracellular space] ⇌ L-Lactate [cytosol]
   Genes: ABAYE3799

43. 2-Oxobutanoate transport (transport mechanism unknown - evidence from biolog data) (2OBUT_Et)
   2-Oxobutanoate [extracellular space] ⇌ 2-Oxobutanoate [cytosol]

44. 2-Oxobutanoate formate lyase (OBTFL), EC 2.3.1, 2.3.1.54
   2-Oxobutanoate + CoA → Formate + Propanoyl-CoA  (cytosol)

45. GAR transformylase-T (GART), EC 2.1.2, 2.1.2.-
   ATP C10H12N5O13P3 + Formate + N1-(5-Phospho-D-ribosyl)glycinamide → ADP C10H12N5O10P2 + N2-Formyl-N1-(5-phospho-D-ribosyl)glycinamide + H+ + Phosphate  (cytosol)
   Genes: ABAYE2179

46. FGFT
   N2-Formyl-N1-(5-phospho-D-ribosyl)glycinamide + 3 H+ + 5,6,7,8-Tetrahydrofolate → N1-(5-Phospho-D-ribosyl)glycinamide + H2O + 5,10-Methenyltetrahydrofolate  (cytosol)
   Genes: ABAYE0888 or ABAYE2179

47. Purine-nucleoside phosphorylase (Adenosine) (PUNP1), EC 2.4.2.1
   Adenosine + Phosphate ⇌ Adenine + Alpha-D-Ribose 1-phosphate  (cytosol)
   Genes: ABAYE0062

48. Glycine oxidase (GLYO1), EC 1.4.3.19, 1.4.3.3
   Glycine + H2O + O2 → Glyoxylate + Hydrogen peroxide + Ammonium  (cytosol)
   Genes: ABAYE2910

49. HPOXR
   2 Hydrogen peroxide → 2 H2O + 2 O2  (cytosol)

50. Methyl cis aconitase (MCA)
   2-Methylcitrate → Methylisocitrate  (cytosol)

51. 3-oxopropionyl-CoA:NAD+ oxidoreductase (OCDOR)
   H+ + Malonyl CoA C24H33N7O19P3S + NADPH → 3-oxopropionyl-CoA + H2O + NADP+  (cytosol)

52. 3-hydroxypropionyl-CoA:NADP+ oxidoreductase (HPCOR), EC 1.1.1.-
   3-oxopropionyl-CoA + H+ + NADPH → 3-Hydroxypropionyl-CoA + NADP+  (cytosol)

53. Citrate lyase (CITL), EC 4.1.3.6
   Citrate → Acetate + Oxaloacetate  (cytosol)

54. GLCD
   D-Glucose + NADP+ → D-Gluconate + NADPH  (cytosol)
   Genes: ABAYE0351

55. ARApts
   Phosphoenolpyruvate [cytosol] + D-Xylose [extracellular space] → Pyruvate [cytosol] + D-Xylulose 5-phosphate [cytosol]

56. XYLpts
   D-Xylose [extracellular space] → D-Xylulose 5-phosphate [cytosol]

57. Nitrite transport, extracellular (NARK)
   Nitrite [extracellular space] → Nitrite [cytosol]
   Genes: ABAYE1150 or ABAYE1725 or ABAYE1768 or ABAYE1785

58. DNA
   4.4 ATP C10H12N5O13P3 + 0.987 DATP C10H12N5O12P3 + 0.631 DCTP C9H12N3O13P3 + 0.631 DGTP C10H12N5O13P3 + 0.987 DTTP C10H13N2O14P3 → 4.4 ADP C10H12N5O10P2 + 4.4 Phosphate + 3.237 Diphosphate  (cytosol)

59. Dna sink transport reaction (DNADRAIN)
   →

60. RNA
   2.045 ATP C10H12N5O13P3 + 0.686 CTP C9H12N3O14P3 + 0.92 GTP C10H12N5O14P3 + 0.689 UTP C9H11N2O15P3 → 1.25 ADP C10H12N5O10P2 + 1.25 Phosphate + 3.091 Diphosphate + RNA c  (cytosol)

61. CAV
   0.163 CoA + 0.159 FAD + 0.274 FMN C17H19N4O9P + 0.405 Menaquinone 8 + 0.188 NAD+ + 0.168 NADP+ + 0.739 Pyridoxine + 0.281 5,6,7,8-Tetrahydrofolate → Cav c  (cytosol)

62. PHOSPHOLIPID
   0.12 2-Acyl-sn-glycero-3-phosphoethanolamine (n-C16:0) + 0.168 Cardiolipin (tetrahexadecanoyl, n-C16:0) + 0.548 Phosphatidylethanolamine (dihexadecanoyl, n-C16:0) + 0.302 Phosphatidylglycerol (dihexadecanoyl, n-C16:0) → Phospholipid c  (cytosol)

63. LIPIDS
   0.157 Beta hydroxy dodecanoic acid + 0.058 Decanoyl acyl carrier protein + 0.185 Dodecanoyl-ACP + 0.067 Heptadecanoyl-ACP + 0.06 Heptadecenoyl-ACP + 1.082 Hexanoyl acyl carrier protein + 0.74 Hexadecenoyl-ACP + 0.032 Octanoyl acyl carrier protein + 1.443 Octadecenoyl-ACP + 0.012 Pentadecanoyl-ACP + 0.013 Tetradecanoyl-ACP → 3.692 Acyl carrier protein + Lipids c  (cytosol)

64. LPS_1
   0.079 Beta hydroxy dodecanoic acid + 0.071 Beta hydroxy tetradecanoic acid + 0.037 Dodecanoyl-ACP + 0.018 DTDP-L-rhamnose + 0.821 D-Glucose + 0.014 Hexanoyl acyl carrier protein + 0.182 3-Deoxy-D-manno-2-octulosonate + 0.009 Octanoyl acyl carrier protein + 0.008 Octadecenoyl-ACP + 0.255 UDP N acetyl D galactosamine C17H25N3O17P2 + 0.365 UDP-N-acetyl-D-glucosamine + 0.656 UDPgalactose → 0.068 Acyl carrier protein + 0.068 DTDP C10H13N2O11P2 + Lps c + 1.276 UDP C9H11N2O12P2  (cytosol)

65. 5-methyltetrahydropteroyltriglutamate methyltransferase (MHPGLUT2)
   S-Adenosyl-L-homocysteine + H+ + 5 Methyltetrahydropteroyltri L glutamate C25H36N8O12 → S-Adenosyl-L-methionine + Tetrahydropteroyltri L glutamate C24H34N8O12  (cytosol)

66. ABAH
   2-Octaprenyl-3-methyl-6-methoxy- 1,4-benzoquinol + S-Adenosyl-L-methionine ⇌ S-Adenosyl-L-homocysteine + H+ + Ubiquinone-8  (cytosol)
   Genes: ABAYE3834

67. Homocysteine S-methyltransferase (HCYSMT), EC 2.1.1, 2.1.1.10
   S-Adenosyl-L-methionine + L-Homocysteine → S-Adenosyl-L-homocysteine + H+ + L-Methionine  (cytosol)
   Genes: ABAYE2871